One subsystem of AGORA2 Clostridium botulinum F str Langeland, a genome-scale metabolic model of Clostridium botulinum F str Langeland, version 2.01: 200 reactions and 61 genes (part 1 of 2).

reaction | equation | compartment | EC | gene rule | PMID
1,3-propanediol dehydrogenase, reversible | 3-Hydroxypropanal + H+ + NADH <=> Propane-1,3-diol + NAD+ | cytosol | 1.1.1.202 | CLI_RS07415 or CLI_RS07415 | -
CDPcholine:1-alkenyl-2-acylglycerol cholinephosphotransferase | 1-Alkenyl-2-acylglycerol + CDPcholine <=> Choline plasmalogen + CMP + H+ | cytosol | - | WP_011987753.1 | -
anteisoheptadecanoyl-UDP-glucosyltransferase (monoglucosyl) | 1,2-Dianteisoheptadecanoyl-sn-glycerol + UDPglucose <=> H+ + Monoglucosyl-1,2 dianteisoheptadecanoylglycerol + UDP | cytosol | - | CLI_RS00775 | -
anteisoheptadecanoyl-UDP-glucosyltransferase (diglucosyl) | Monoglucosyl-1,2 dianteisoheptadecanoylglycerol + UDPglucose <=> Diglucosyl-1,2 dianteisoheptadecanoylglycerol + H+ + UDP | cytosol | - | CLI_RS00775 | -
14-methyl-hexa-decanoyl-ACP[acyl-carrier-protein] transferase | 14-methyl-hexa-decanoyl-ACP + CoA <=> acyl carrier protein + fa12coa,Anteiso-C17:0 CoA Anteisoheptadecanoyl-CoA | cytosol | 2.3.1.180 | WP_012101209.1 or CLI_RS18565 | -
2-methylbutanoyl-CoA[acyl-carrier-protein] transferase | 2-methylbutanoyl-CoA(4-) + acyl carrier protein <=> 2-methylbutanoyl-ACP,2-methylbutyryl-ACP + CoA | cytosol | 2.3.1.180 | CLI_RS18565 or WP_012101209.1 | -
12-methyl-tetra-decanoyl-ACP[acyl-carrier-protein] transferase | 12-methyl-tetra-decanoyl-ACP + CoA <=> acyl carrier protein + fa4coa,Anteiso-C15:0 CoA Anteisopentadecanoyl-CoA | cytosol | 2.3.1.180 | WP_012101209.1 or CLI_RS18565 | -
2-methylpropionyl-CoA[acyl-carrier-protein] transferase | acyl carrier protein + isobutyryl-CoA(4-) <=> 2-methylpropionyl-ACP,isobutyryl-ACP + CoA | cytosol | 2.3.1.180 | WP_012101209.1 or CLI_RS18565 | -
14-methyl-pentadecanoyl-ACP[acyl-carrier-protein] transferase | 14-methyl-pentadecanoyl-ACP + CoA <=> acyl carrier protein + fa6coa,Iso-C16:0 CoA Isohexadecanoyl-CoA | cytosol | 2.3.1.180 | WP_012101209.1 or CLI_RS18565 | -
15-methyl-hexa-decanoyl-ACP[acyl-carrier-protein] transferase | 15-methyl-hexa-decanoyl-ACP + CoA <=> acyl carrier protein + fa11coa, Iso-C17:0 CoA Isoheptadecanoyl-CoA | cytosol | 2.3.1.180 | WP_012101209.1 or CLI_RS18565 | -
13-methyl-tetra-decanoyl-ACP[acyl-carrier-protein] transferase | 13-methyl-tetra-decanoyl-ACP + CoA <=> acyl carrier protein + fa3coa,Iso-C15:0 CoA Isopentadecanoyl-CoA | cytosol | 2.3.1.180 | CLI_RS18565 or WP_012101209.1 | -
12-methyl-tridecanoyl-ACP[acyl-carrier-protein] transferase | 12-methyl-tridecanoyl-ACP + CoA <=> acyl carrier protein + fa1coa,Iso-C14:0 CoA Isotetradecanoyl-CoA | cytosol | 2.3.1.180 | WP_012101209.1 or CLI_RS18565 | -
3-methylbutanoyl-CoA[acyl-carrier-protein] transferase | acyl carrier protein + Isovaleryl-CoA <=> 3-methylbutanoyl-ACP,isovaleryl-ACP + CoA | cytosol | 2.3.1.180 | CLI_RS18565 or WP_012101209.1 | -
hexadecanoyl-ACP[acyl-carrier-protein] transferase | CoA + Palmitoyl-ACP (n-C16:0ACP) <=> acyl carrier protein + Palmitoyl-CoA (n-C16:0CoA) | cytosol | 2.3.1.180 | CLI_RS18565 or WP_012101209.1 | -
stearyl-ACP[acyl-carrier-protein] transferase | CoA + Octadecanoyl-ACP (n-C18:0ACP) <=> acyl carrier protein + Stearoyl-CoA (n-C18:0CoA) | cytosol | 2.3.1.180 | WP_012101209.1 or CLI_RS18565 | -
tetradecanoyl-ACP[acyl-carrier-protein] transferase | CoA + Myristoyl-ACP (n-C14:0ACP) <=> acyl carrier protein + Tetradecanoyl-CoA (n-C14:0CoA) | cytosol | 2.3.1.180 | CLI_RS18565 or WP_012101209.1 | -
myristoyl-1-acylglycerol-3-phosphate O-acyltransferase | 1-tetradecanoyl-sn-glycerol 3-phosphate + Tetradecanoyl-CoA (n-C14:0CoA) => CoA + 1,2-ditetradecanoyl-sn-glycerol 3-phosphate | cytosol | 2.3.1.51 | CLI_RS01205 or WP_011987275.1 or WP_011987435.1 or CLI_RS02325 | -
CDP-diacylglycerol synthetase (n-C14:0) | CTP + H+ + 1,2-ditetradecanoyl-sn-glycerol 3-phosphate => CDP-1,2-ditetradecanoylglycerol + Diphosphate | cytosol | 2.7.7.41 | CLI_RS12120 or WP_012100381.1 | -
Phosphatidylglycerol synthase (n-C14:0) | CDP-1,2-ditetradecanoylglycerol + Glycerol 3-phosphate => CMP + H+ + Phosphatidylglycerophosphate (ditetradecanoyl, n-C14:0) | cytosol | 2.7.8.5 | CLI_RS05345 or CLI_RS11995 or WP_003362543.1 | -
phosphatidylglycerol phosphate phosphatase (n-C14:0) | H2O + Phosphatidylglycerophosphate (ditetradecanoyl, n-C14:0) => Phosphatidylglycerol (ditetradecanoyl, n-C14:0) + phosphate | cytosol | 3.1.3.27 | CLI_RS01955 | -
myristoyl-cardiolipin synthase | 2 Phosphatidylglycerol (ditetradecanoyl, n-C14:0) <=> cardiolipin (tetratetradecanoyl, n-C14:0) + Glycerol | cytosol | 2.7.8.- | CLI_RS13385 | -
palmitoyl-cardiolipin synthase | 2 Phosphatidylglycerol (dihexadecanoyl, n-C16:0) <=> cardiolipin (tetrahexadecanoyl, n-C16:0) + Glycerol | cytosol | 2.7.8.- | CLI_RS13385 | -
stearoyl-cardiolipin synthase | 2 Phosphatidylglycerol (dioctadecanoyl, n-C18:0) <=> cardiolipin (tetraoctadecanoyl, n-C18:0) + Glycerol | cytosol | 2.7.8.- | CLI_RS13385 | -
anteisopentadecanoyl-cardiolipin synthase | 2 Phosphatidylglycerol (12-methyl-tetradecanoyl, anteiso-C15) <=> cardiolipin (12-methyl-tetradecanoyl, anteiso-C15) + Glycerol | cytosol | 2.7.8.- | CLI_RS13385 | -
anteisoheptadecanoyl-cardiolipin synthase | 2 Phosphatidylglycerol (14-methyl-hexadecanoyl, anteiso-C17) <=> cardiolipin (14-methyl-hexadecanoyl, anteiso-C17) + Glycerol | cytosol | 2.7.8.- | CLI_RS13385 | -
isotetradecanoyl-cardiolipin synthase | 2 Phosphatidylglycerol (12-methyltridecanoyl, iso-C14) <=> cardiolipin (12-methyl-tridecanoyl, iso-C14) + Glycerol | cytosol | 2.7.8.- | CLI_RS13385 | -
isopentadecanoyl-cardiolipin synthase | 2 Phosphatidylglycerol (13-methyltetradecanoyl, iso-C15) <=> cardiolipin (13-methyl-tetradecanoyl, iso-C15) + Glycerol | cytosol | 2.7.8.- | CLI_RS13385 | -
isohexadecanoyl-cardiolipin synthase | 2 Phosphatidylglycerol (14-methylpentadecanoyl, iso-C16) <=> cardiolipin (14-methyl-pentadecanoyl, iso-C16) + Glycerol | cytosol | 2.7.8.- | CLI_RS13385 | -
isoheptadecanoyl-cardiolipin synthase | 2 Phosphatidylglycerol (15-methyl-hexadecanoyl, iso-C17) <=> cardiolipin (15-methyl-hexadecanoyl, iso-C17) + Glycerol | cytosol | 2.7.8.- | CLI_RS13385 | -
Glycerol dehydrogenase | Glycerol + NAD+ => glycerone + H+ + NADH | cytosol | 1.1.1.6 | (WP_011987897.1 or WP_012100018.1 or CLI_RS05130 or CLI_RS10110) or (CLI_RS10110 or CLI_RS05130 or WP_012100018.1 or WP_011987897.1) | -
dihydroxyacetone kinase | ATP + glycerone => ADP + Dihydroxyacetone phosphate + H+ | cytosol | 2.7.1.29 | CLI_RS05125 or CLI_RS13075 | -
Alkaline Phosphatase | Dihydroxyacetone phosphate + H2O => glycerone + phosphate | cytosol | 3.1.3.1 | WP_011987556.1 or WP_012100653.1 | -
Glycerol-3-Phosphate Dehydrogenase (NAD) | Glycerol 3-phosphate + NAD+ <=> Dihydroxyacetone phosphate + H+ + NADH | cytosol | 1.1.1.94 | CLI_RS12610 or CLI_RS12610 | -
Acyl-CoA:glycerone-phosphate O-acyltransferase | Acyl coenzyme A + Dihydroxyacetone phosphate <=> 1-acylglycerone 3-phosphate(2-) + CoA + H+ | cytosol | - | CLI_RS09480 or WP_012099913.1 | -
Glycerol Kinase | ATP + Glycerol => ADP + Glycerol 3-phosphate + H+ | cytosol | 2.7.1.30 | WP_012100593.1 or CLI_RS13840 | -
glycerol-3-phosphate acyltransferase (C12:0) | Dodecanoyl-ACP (n-C12:0ACP) + Glycerol 3-phosphate => 1-acyl-sn-glycerol 3-phosphate(2-) + acyl carrier protein | cytosol | 2.3.1.15 | unknown gene and CLI_RS12260 | -
1-tetradecanoyl-sn-glycerol 3-phosphate O-acyltransferase (n-C12:0) | 1-acyl-sn-glycerol 3-phosphate(2-) + Dodecanoyl-ACP (n-C12:0ACP) => acyl carrier protein + 1,2-didodecanoyl-sn-glycerol 3-phosphate | cytosol | 2.3.1.51 | CLI_RS01205 or CLI_RS02325 or WP_011987275.1 or WP_011987435.1 | -
CDP-diacylglycerol synthetase (n-C12:0) | CTP + H+ + 1,2-didodecanoyl-sn-glycerol 3-phosphate => CDP-1,2-didodecanoylglycerol + Diphosphate | cytosol | 2.7.7.41 | CLI_RS12120 or WP_012100381.1 | -
Phosphatidylglycerol synthase (n-C12:0) | CDP-1,2-didodecanoylglycerol + Glycerol 3-phosphate => CMP + H+ + Phosphatidylglycerophosphate (didodecanoyl, n-C12:0) | cytosol | 2.7.8.5 | CLI_RS05345 or WP_003362543.1 or CLI_RS11995 | -
phosphatidylglycerol phosphate phosphatase (n-C14:0) | H2O + Phosphatidylglycerophosphate (didodecanoyl, n-C12:0) => Phosphatidylglycerol (didodecanoyl, n-C12:0) + phosphate | cytosol | 3.1.3.27 | CLI_RS01955 | -
Phosphatidylserine syntase (n-C12:0) | CDP-1,2-didodecanoylglycerol + L-serine => CMP + H+ + phosphatidylserine (didodecanoyl, n-C12:0) | cytosol | 2.7.8.8 | WP_003356316.1 or CLI_RS01155 | -
Phosphatidylserine decarboxylase (n-C12:0) | H+ + phosphatidylserine (didodecanoyl, n-C12:0) => CO2 + phosphatidylethanolamine (didodecanoyl, n-C12:0) | cytosol | 4.1.1.65 | CLI_RS00140 | -
Lysophospholipase L1 (2-acylglycerophosphotidate, n-C12:0) | 1-acyl-sn-glycerol 3-phosphate(2-) + H2O => laurate + Glycerol 3-phosphate + H+ | cytosol | 3.1.1.5 | CLI_RS02750 | -
glycerol-3-phosphate acyltransferase (C14:0) | Glycerol 3-phosphate + Myristoyl-ACP (n-C14:0ACP) => 1-tetradecanoyl-sn-glycerol 3-phosphate + acyl carrier protein | cytosol | 2.3.1.15 | CLI_RS12260 and unknown gene | -
1-tetradecanoyl-sn-glycerol 3-phosphate O-acyltransferase (n-C14:0) | 1-tetradecanoyl-sn-glycerol 3-phosphate + Myristoyl-ACP (n-C14:0ACP) => acyl carrier protein + 1,2-ditetradecanoyl-sn-glycerol 3-phosphate | cytosol | 2.3.1.51 | CLI_RS01205 or CLI_RS02325 or WP_011987435.1 or WP_011987275.1 | -
Lysophospholipase L1 (2-acylglycerophosphotidate, n-C14:0) | 1-tetradecanoyl-sn-glycerol 3-phosphate + H2O => Glycerol 3-phosphate + H+ + tetradecanoate (n-C14:0) | cytosol | 3.1.1.5 | CLI_RS02750 | -
glycerol-3-phosphate acyltransferase (C14:1) | Glycerol 3-phosphate + cis-tetradec-7-enoyl-[acyl-carrier protein] (n-C14:1) => 1-tetradec-7-enoyl-sn-glycerol 3-phosphate + acyl carrier protein | cytosol | 2.3.1.15 | unknown gene and CLI_RS12260 | -
1-tetradec-7-enoyl-sn-glycerol 3-phosphate O-acyltransferase (n-C14:1) | 1-tetradec-7-enoyl-sn-glycerol 3-phosphate + cis-tetradec-7-enoyl-[acyl-carrier protein] (n-C14:1) => acyl carrier protein + 1,2-ditetradec-7-enoyl-sn-glycerol 3-phosphate | cytosol | 2.3.1.51 | CLI_RS01205 or WP_011987435.1 or WP_011987275.1 or CLI_RS02325 | -
CDP-diacylglycerol synthetase (n-C14:1) | CTP + H+ + 1,2-ditetradec-7-enoyl-sn-glycerol 3-phosphate => CDP-1,2-ditetradec-7-enoylglycerol + Diphosphate | cytosol | 2.7.7.41 | CLI_RS12120 or WP_012100381.1 | -
Phosphatidylglycerol synthase (n-C14:1) | CDP-1,2-ditetradec-7-enoylglycerol + Glycerol 3-phosphate => CMP + H+ + Phosphatidylglycerophosphate (ditetradec-7-enoyl, n-C14:1) | cytosol | 2.7.8.5 | CLI_RS05345 or CLI_RS11995 or WP_003362543.1 | -
phosphatidylglycerol phosphate phosphatase (n-C14:1) | H2O + Phosphatidylglycerophosphate (ditetradec-7-enoyl, n-C14:1) => Phosphatidylglycerol (ditetradec-7-enoyl, n-C14:1) + phosphate | cytosol | 3.1.3.27 | CLI_RS01955 | -
Phosphatidylserine syntase (n-C14:1) | CDP-1,2-ditetradec-7-enoylglycerol + L-serine => CMP + H+ + phosphatidylserine (ditetradec-7-enoyl, n-C14:1) | cytosol | 2.7.8.8 | CLI_RS01155 or WP_003356316.1 | -
Phosphatidylserine decarboxylase (n-C14:1) | H+ + phosphatidylserine (ditetradec-7-enoyl, n-C14:1) => CO2 + phosphatidylethanolamine (ditetradec-7-enoyl, n-C14:1) | cytosol | 4.1.1.65 | CLI_RS00140 | -
Lysophospholipase L1 (2-acylglycerophosphotidate, n-C14:1) | 1-tetradec-7-enoyl-sn-glycerol 3-phosphate + H2O => Glycerol 3-phosphate + H+ + tetradecenoate (n-C14:1) | cytosol | 3.1.1.5 | CLI_RS02750 | -
glycerol-3-phosphate acyltransferase (C16:0) | Glycerol 3-phosphate + Palmitoyl-ACP (n-C16:0ACP) => 1-hexadecanoyl-sn-glycerol 3-phosphate + acyl carrier protein | cytosol | 2.3.1.15 | unknown gene and CLI_RS12260 | -
palmitoyl-1-acylglycerol-3-phosphate O-acyltransferase | 1-hexadecanoyl-sn-glycerol 3-phosphate + Palmitoyl-CoA (n-C16:0CoA) => CoA + 1,2-dihexadecanoyl-sn-glycerol 3-phosphate | cytosol | 2.3.1.51 | CLI_RS01205 or CLI_RS02325 or WP_011987275.1 or WP_011987435.1 | -
CDP-diacylglycerol synthetase (n-C16:0) | CTP + H+ + 1,2-dihexadecanoyl-sn-glycerol 3-phosphate => CDP-1,2-dihexadecanoylglycerol + Diphosphate | cytosol | 2.7.7.41 | CLI_RS12120 or WP_012100381.1 | -
Phosphatidylglycerol synthase (n-C16:0) | CDP-1,2-dihexadecanoylglycerol + Glycerol 3-phosphate => CMP + H+ + Phosphatidylglycerophosphate (dihexadecanoyl, n-C16:0) | cytosol | 2.7.8.5 | CLI_RS11995 or WP_003362543.1 or CLI_RS05345 | -
phosphatidylglycerol phosphate phosphatase (n-C16:0) | H2O + Phosphatidylglycerophosphate (dihexadecanoyl, n-C16:0) => Phosphatidylglycerol (dihexadecanoyl, n-C16:0) + phosphate | cytosol | 3.1.3.27 | CLI_RS01955 | -
Phosphatidylserine syntase (n-C16:0) | CDP-1,2-dihexadecanoylglycerol + L-serine => CMP + H+ + phosphatidylserine (dihexadecanoyl, n-C16:0) | cytosol | 2.7.8.8 | WP_003356316.1 or CLI_RS01155 | -
Phosphatidylserine decarboxylase (n-C16:0) | H+ + phosphatidylserine (dihexadecanoyl, n-C16:0) => CO2 + phosphatidylethanolamine (dihexadecanoyl, n-C16:0) | cytosol | 4.1.1.65 | CLI_RS00140 | -
1-hexadecanoyl-sn-glycerol 3-phosphate O-acyltransferase (n-C16:0) | 1-hexadecanoyl-sn-glycerol 3-phosphate + Palmitoyl-ACP (n-C16:0ACP) => acyl carrier protein + 1,2-dihexadecanoyl-sn-glycerol 3-phosphate | cytosol | 2.3.1.51 | CLI_RS01205 or CLI_RS02325 or WP_011987275.1 or WP_011987435.1 | -
Lysophospholipase L1 (2-acylglycerophosphotidate, n-C16:0) | 1-hexadecanoyl-sn-glycerol 3-phosphate + H2O => Glycerol 3-phosphate + H+ + Hexadecanoate (n-C16:0) | cytosol | 3.1.1.5 | CLI_RS02750 | -
glycerol-3-phosphate acyltransferase (C16:1) | Glycerol 3-phosphate + cis-hexadec-9-enoyl-[acyl-carrier protein] (n-C16:1) => 1-hexadec-9-enoyl-sn-glycerol 3-phosphate + acyl carrier protein | cytosol | 2.3.1.15 | unknown gene and CLI_RS12260 | -
1-hexadec-7-enoyl-sn-glycerol 3-phosphate O-acyltransferase (n-C16:1) | 1-hexadec-9-enoyl-sn-glycerol 3-phosphate + cis-hexadec-9-enoyl-[acyl-carrier protein] (n-C16:1) => acyl carrier protein + 1,2-dihexadec-9-enoyl-sn-glycerol 3-phosphate | cytosol | 2.3.1.51 | CLI_RS01205 or CLI_RS02325 or WP_011987275.1 or WP_011987435.1 | -
CDP-diacylglycerol synthetase (n-C16:1) | CTP + H+ + 1,2-dihexadec-9-enoyl-sn-glycerol 3-phosphate => CDP-1,2-dihexadec-9-enoylglycerol + Diphosphate | cytosol | 2.7.7.41 | CLI_RS12120 or WP_012100381.1 | -
Phosphatidylglycerol synthase (n-C16:1) | CDP-1,2-dihexadec-9-enoylglycerol + Glycerol 3-phosphate => CMP + H+ + Phosphatidylglycerophosphate (dihexadec-9-enoyl, n-C16:1) | cytosol | 2.7.8.5 | CLI_RS05345 or WP_003362543.1 or CLI_RS11995 | -
phosphatidylglycerol phosphate phosphatase (n-C16:1) | H2O + Phosphatidylglycerophosphate (dihexadec-9-enoyl, n-C16:1) => Phosphatidylglycerol (dihexadec-9-enoyl, n-C16:1) + phosphate | cytosol | 3.1.3.27 | CLI_RS01955 | -
Phosphatidylserine syntase (n-C16:1) | CDP-1,2-dihexadec-9-enoylglycerol + L-serine => CMP + H+ + phosphatidylserine (dihexadec-9-enoyl, n-C16:1) | cytosol | 2.7.8.8 | CLI_RS01155 or WP_003356316.1 | -
Phosphatidylserine decarboxylase (n-C16:1) | H+ + phosphatidylserine (dihexadec-9-enoyl, n-C16:1) => CO2 + phosphatidylethanolamine (dihexadec-9enoyl, n-C16:1) | cytosol | 4.1.1.65 | CLI_RS00140 | -
Lysophospholipase L1 (2-acylglycerophosphotidate, n-C16:1) | 1-hexadec-9-enoyl-sn-glycerol 3-phosphate + H2O => Glycerol 3-phosphate + H+ + Hexadecenoate (n-C16:1) | cytosol | 3.1.1.5 | CLI_RS02750 | -
glycerol-3-phosphate acyltransferase (C18:0) | Glycerol 3-phosphate + Octadecanoyl-ACP (n-C18:0ACP) => 1-octadecanoyl-sn-glycerol 3-phosphate + acyl carrier protein | cytosol | 2.3.1.15 | CLI_RS12260 and unknown gene | -
stearoyl-1-acylglycerol-3-phosphate O-acyltransferase | 1-octadecanoyl-sn-glycerol 3-phosphate + Stearoyl-CoA (n-C18:0CoA) => CoA + 1,2-dioctadecanoyl-sn-glycerol 3-phosphate | cytosol | 2.3.1.51 | WP_011987275.1 or WP_011987435.1 or CLI_RS02325 or CLI_RS01205 | -
CDP-diacylglycerol synthetase (n-C18:0) | CTP + H+ + 1,2-dioctadecanoyl-sn-glycerol 3-phosphate => CDP-1,2-dioctadecanoylglycerol + Diphosphate | cytosol | 2.7.7.41 | CLI_RS12120 or WP_012100381.1 | -
Phosphatidylglycerol synthase (n-C18:0) | CDP-1,2-dioctadecanoylglycerol + Glycerol 3-phosphate => CMP + H+ + Phosphatidylglycerophosphate (dioctadecanoyl, n-C18:0) | cytosol | 2.7.8.5 | CLI_RS11995 or WP_003362543.1 or CLI_RS05345 | -
phosphatidylglycerol phosphate phosphatase (n-C18:0) | H2O + Phosphatidylglycerophosphate (dioctadecanoyl, n-C18:0) => Phosphatidylglycerol (dioctadecanoyl, n-C18:0) + phosphate | cytosol | 3.1.3.27 | CLI_RS01955 | -
Phosphatidylserine syntase (n-C18:0) | CDP-1,2-dioctadecanoylglycerol + L-serine => CMP + H+ + phosphatidylserine (dioctadecanoyl, n-C18:0) | cytosol | 2.7.8.8 | WP_003356316.1 or CLI_RS01155 | -
Phosphatidylserine decarboxylase (n-C18:0) | H+ + phosphatidylserine (dioctadecanoyl, n-C18:0) => CO2 + phosphatidylethanolamine (dioctadecanoyl, n-C18:0) | cytosol | 4.1.1.65 | CLI_RS00140 | -
1-octadecanoyl-sn-glycerol 3-phosphate O-acyltransferase (n-C18:0) | 1-octadecanoyl-sn-glycerol 3-phosphate + Octadecanoyl-ACP (n-C18:0ACP) => acyl carrier protein + 1,2-dioctadecanoyl-sn-glycerol 3-phosphate | cytosol | 2.3.1.51 | CLI_RS02325 or WP_011987435.1 or WP_011987275.1 or CLI_RS01205 | -
Lysophospholipase L1 (2-acylglycerophosphotidate, n-C18:0) | 1-octadecanoyl-sn-glycerol 3-phosphate + H2O => Glycerol 3-phosphate + H+ + octadecanoate (n-C18:0) | cytosol | 3.1.1.5 | CLI_RS02750 | -
glycerol-3-phosphate acyltransferase (C18:1) | Glycerol 3-phosphate + cis-octadec-11-enoyl-[acyl-carrier protein] (n-C18:1) => 1-octadec-11-enoyl-sn-glycerol 3-phosphate + acyl carrier protein | cytosol | 2.3.1.15 | unknown gene and CLI_RS12260 | -
1-octadec-7-enoyl-sn-glycerol 3-phosphate O-acyltransferase (n-C18:1) | 1-octadec-11-enoyl-sn-glycerol 3-phosphate + cis-octadec-11-enoyl-[acyl-carrier protein] (n-C18:1) => acyl carrier protein + 1,2-dioctadec-11-enoyl-sn-glycerol 3-phosphate | cytosol | 2.3.1.51 | CLI_RS02325 or WP_011987275.1 or WP_011987435.1 or CLI_RS01205 | -
CDP-diacylglycerol synthetase (n-C18:1) | CTP + H+ + 1,2-dioctadec-11-enoyl-sn-glycerol 3-phosphate => CDP-1,2-dioctadec-11-enoylglycerol + Diphosphate | cytosol | 2.7.7.41 | WP_012100381.1 or CLI_RS12120 | -
Phosphatidylglycerol synthase (n-C18:1) | CDP-1,2-dioctadec-11-enoylglycerol + Glycerol 3-phosphate => CMP + H+ + Phosphatidylglycerophosphate (dioctadec-11-enoyl, n-C18:1) | cytosol | 2.7.8.5 | CLI_RS11995 or WP_003362543.1 or CLI_RS05345 | -
phosphatidylglycerol phosphate phosphatase (n-C18:1) | H2O + Phosphatidylglycerophosphate (dioctadec-11-enoyl, n-C18:1) => Phosphatidylglycerol (dioctadec-11-enoyl, n-C18:1) + phosphate | cytosol | 3.1.3.27 | CLI_RS01955 | -
Phosphatidylserine syntase (n-C18:1) | CDP-1,2-dioctadec-11-enoylglycerol + L-serine => CMP + H+ + phosphatidylserine (dioctadec-11-enoyl, n-C18:1) | cytosol | 2.7.8.8 | CLI_RS01155 or WP_003356316.1 | -
Phosphatidylserine decarboxylase (n-C18:1) | H+ + phosphatidylserine (dioctadec-11-enoyl, n-C18:1) => CO2 + phosphatidylethanolamine (dioctadec-11-enoyl, n-C18:1) | cytosol | 4.1.1.65 | CLI_RS00140 | -
Lysophospholipase L1 (2-acylglycerophosphotidate, n-C18:1) | 1-octadec-11-enoyl-sn-glycerol 3-phosphate + H2O => Glycerol 3-phosphate + H+ + octadecenoate (n-C18:1) | cytosol | 3.1.1.5 | CLI_RS02750 | -
anteisopentadecanoyl-glycerol-3-phosphate O-acyltransferase | fa4coa,Anteiso-C15:0 CoA Anteisopentadecanoyl-CoA + Glycerol 3-phosphate + H+ => 1-anteisopentadecanoyl-sn-glycerol 3-phosphate (12-methyl-tetradecanoyl, anteiso-C15) + CoA | cytosol | 2.3.1.15 | unknown gene and CLI_RS12260 | -
anteisopentadecanoyl-1-acylglycerol-3-phosphate O-acyltransferase | 1-anteisopentadecanoyl-sn-glycerol 3-phosphate (12-methyl-tetradecanoyl, anteiso-C15) + fa4coa,Anteiso-C15:0 CoA Anteisopentadecanoyl-CoA => CoA + H+ + 1,2-dianteisopentadecanoyl-sn-glycerol 3-phosphate (12-methyl-tetradecanoyl, anteiso-C15) | cytosol | 2.3.1.51 | CLI_RS01205 or CLI_RS02325 or WP_011987275.1 or WP_011987435.1 | -
anteisopentadecanoyl-phosphatidate cytidylyltransferase | CTP + H+ + 1,2-dianteisopentadecanoyl-sn-glycerol 3-phosphate (12-methyl-tetradecanoyl, anteiso-C15) => CDP-1,2-dianteisopentadecanoylglycerol (12-methyl-tetradecanoyl, anteiso-C15) + Diphosphate | cytosol | 2.7.7.41 | CLI_RS12120 or WP_012100381.1 | -
anteisopentadecanoyl-CDPdiacylglycerolsn-glycerol-3-phosphate 3-phosphatidyltransferase | CDP-1,2-dianteisopentadecanoylglycerol (12-methyl-tetradecanoyl, anteiso-C15) + Glycerol 3-phosphate => CMP + H+ + Phosphatidylglycerophosphate (12-methyl-tetradecanoyl, anteiso-C15) | cytosol | 2.7.8.5 | CLI_RS05345 or CLI_RS11995 or WP_003362543.1 | -
anteisopentadecanoyl-Phosphatidylglycerophosphate phosphohydrolase | H2O + Phosphatidylglycerophosphate (12-methyl-tetradecanoyl, anteiso-C15) => Phosphatidylglycerol (12-methyl-tetradecanoyl, anteiso-C15) + phosphate | cytosol | 3.1.3.27 | CLI_RS01955 | -
anteisopentadecanoyl-CDPdiacylglycerol-serine O-phosphatidyltransferase | CDP-1,2-dianteisopentadecanoylglycerol (12-methyl-tetradecanoyl, anteiso-C15) + L-serine => CMP + H+ + Phosphatidylserine (12-methyl-tetradecanoyl, anteiso-C15) | cytosol | 2.7.8.8 | WP_003356316.1 or CLI_RS01155 | -
anteisopentadecanoyl-phosphatidylserine decarboxylase | H+ + Phosphatidylserine (12-methyl-tetradecanoyl, anteiso-C15) => CO2 + Phosphatidylethanolamine (12-methyl-tetradecanoyl, anteiso-C15) | cytosol | 4.1.1.65 | CLI_RS00140 | -
anteisoheptadecanoyl-glycerol-3-phosphate O-acyltransferase | fa12coa,Anteiso-C17:0 CoA Anteisoheptadecanoyl-CoA + Glycerol 3-phosphate => 1-anteisoheptadecanoyl-sn-glycerol 3-phosphate (14-methyl-hexadecanoyl, anteiso-C17) + CoA | cytosol | 2.3.1.15 | unknown gene and CLI_RS12260 | -
anteisoheptadecanoyl-1-acylglycerol-3-phosphate O-acyltransferase | 1-anteisoheptadecanoyl-sn-glycerol 3-phosphate (14-methyl-hexadecanoyl, anteiso-C17) + fa12coa,Anteiso-C17:0 CoA Anteisoheptadecanoyl-CoA => CoA + 1,2-dianteisoheptadecanoyl-sn-glycerol 3-phosphate (14-methyl-hexadecanoyl, anteiso-C17) | cytosol | 2.3.1.51 | CLI_RS01205 or WP_011987275.1 or WP_011987435.1 or CLI_RS02325 | -
anteisoheptadecanoyl-phosphatidate cytidylyltransferase | CTP + H+ + 1,2-dianteisoheptadecanoyl-sn-glycerol 3-phosphate (14-methyl-hexadecanoyl, anteiso-C17) => CDP-1,2-dianteisoheptadecanoylglycerol (14-methyl-hexadecanoyl, anteiso-C17) + Diphosphate | cytosol | 2.7.7.41 | CLI_RS12120 or WP_012100381.1 | -
anteisoheptadecanoyl-CDPdiacylglycerolsn-glycerol-3-phosphate 3-phosphatidyltransferase | CDP-1,2-dianteisoheptadecanoylglycerol (14-methyl-hexadecanoyl, anteiso-C17) + Glycerol 3-phosphate => CMP + H+ + Phosphatidylglycerophosphate (14-methyl-hexadecanoyl, anteiso-C17) | cytosol | 2.7.8.5 | CLI_RS11995 or WP_003362543.1 or CLI_RS05345 | -
anteisoheptadecanoyl-Phosphatidylglycerophosphate phosphohydrolase | H2O + Phosphatidylglycerophosphate (14-methyl-hexadecanoyl, anteiso-C17) => Phosphatidylglycerol (14-methyl-hexadecanoyl, anteiso-C17) + phosphate | cytosol | 3.1.3.27 | CLI_RS01955 | -
anteisoheptadecanoyl-CDPdiacylglycerol-serine O-phosphatidyltransferase | CDP-1,2-dianteisoheptadecanoylglycerol (14-methyl-hexadecanoyl, anteiso-C17) + L-serine => CMP + H+ + Phosphatidylserine (14-methyl-hexadecanoyl, anteiso-C17) | cytosol | 2.7.8.8 | WP_003356316.1 or CLI_RS01155 | -

Subsystem: Glycerophospholipid metabolism